Ubiquinone and other terpenoid-quinone biosynthesis in Saccharomyces cerevisiae S288C
Subsystem of The Consensus Genome-Scale Metabolic Model of Yeast (hongzhonglu/digital_cell_course), a genome-scale metabolic model of Saccharomyces cerevisiae S288C. It holds 4 reactions and 1 gene.

1. 4-hydroxybenzoate formation (r_0070)
   4-hydroxybenzoyl-CoA + H2O => 4-hydroxybenzoate + CoA + H+  (mitochondrion)
   Evidence: PMID 11583838

2. hydroxybenzoate octaprenyltransferase (r_0555), EC 2.5.1.39
   4-hydroxybenzoate + hexaprenyl diphosphate => 3-hexaprenyl-4-hydroxybenzoic acid + diphosphate  (mitochondrion)
   Genes: COQ2 [YNR041C]

3. geranylgeranyltranstransferase (r_0461)
   geranylgeranyl diphosphate + isopentenyl diphosphate => diphosphate + pentaprenyl diphosphate  (cytoplasm)
   Evidence: PMID 15792955

4. chorismate pyruvate lyase (r_1685)
   chorismate => 4-hydroxybenzoate + pyruvate  (cytoplasm)